Pathway: Glycine, serine and threonine metabolism - Shigella flexneri 2457T (serotype 2a)
KEGG pathway sfx00260
Organism: Shigella flexneri 2457T (serotype 2a) (Prokaryotes > Bacteria > Enterobacteria > Shigella)
Derived from the reference map by orthology, which does not show that the pathway is active here.
Class: Metabolism > Amino acid metabolism

Threonine biosynthesis, aspartate => homoserine => threonine (module M00018, complete in this genome):
1. L-Aspartate => 4-Phospho-L-aspartate. ATP + L-Aspartate <=> ADP + 4-Phospho-L-aspartate (R00480, EC 2.7.2.4). Catalysed by aspartate kinase: lysC (S3550); bifunctional aspartokinase / homoserine dehydrogenase 1: thrA (S0002); bifunctional aspartokinase / homoserine dehydrogenase 2: metL (S3729).
2. 4-Phospho-L-aspartate => L-Aspartate 4-semialdehyde. L-Aspartate 4-semialdehyde + Orthophosphate + NADP+ <=> 4-Phospho-L-aspartate + NADPH + H+ (R02291, EC 1.2.1.11). Catalysed by aspartate-semialdehyde dehydrogenase: asd (S4307).
3. L-Aspartate 4-semialdehyde <=> L-Homoserine. L-Homoserine + NAD+ <=> L-Aspartate 4-semialdehyde + NADH + H+ (R01773, EC 1.1.1.3). Catalysed by bifunctional aspartokinase / homoserine dehydrogenase 1: thrA; bifunctional aspartokinase / homoserine dehydrogenase 2: metL. Alternatively: L-Homoserine + NADP+ <=> L-Aspartate 4-semialdehyde + NADPH + H+ (R01775, EC 1.1.1.3). Catalysed by bifunctional aspartokinase / homoserine dehydrogenase 1: thrA; bifunctional aspartokinase / homoserine dehydrogenase 2: metL.
4. L-Homoserine => O-Phospho-L-homoserine. ATP + L-Homoserine <=> ADP + O-Phospho-L-homoserine (R01771, EC 2.7.1.39). Catalysed by homoserine kinase: thrB (S0003).
5. O-Phospho-L-homoserine => L-Threonine. O-Phospho-L-homoserine + H2O <=> L-Threonine + Orthophosphate (R01466, EC 4.2.3.1). Catalysed by threonine synthase: thrC (S0004).

Serine biosynthesis, glycerate-3P => serine (module M00020, complete in this genome):
1. 3-Phospho-D-glycerate <=> 3-Phosphonooxypyruvate. 3-Phospho-D-glycerate + NAD+ <=> 3-Phosphonooxypyruvate + NADH + H+ (R01513, EC 1.1.1.95). Catalysed by D-3-phosphoglycerate dehydrogenase / 2-oxoglutarate reductase: serA (S3098).
2. 3-Phosphonooxypyruvate <=> O-Phospho-L-serine. O-Phospho-L-serine + 2-Oxoglutarate <=> 3-Phosphonooxypyruvate + L-Glutamate (R04173, EC 2.6.1.52). Catalysed by phosphoserine aminotransferase: serC (S0966).
3. O-Phospho-L-serine => L-Serine. O-Phospho-L-serine + H2O <=> L-Serine + Orthophosphate (R00582, EC 3.1.3.3). Catalysed by phosphoserine phosphatase: serB (S4691).

Glycine cleavage system (module M00621, complete in this genome):
1. Glycine + Lipoylprotein <=> [Protein]-S8-aminomethyldihydrolipoyllysine + CO2 (R03425, EC 1.4.4.2). Catalysed by glycine cleavage system P protein (glycine dehydrogenase): gcvP (S3088).
2. [Protein]-S8-aminomethyldihydrolipoyllysine + Tetrahydrofolate <=> Dihydrolipoylprotein + 5,10-Methylenetetrahydrofolate + Ammonia (R04125, EC 2.1.2.10). Catalysed by glycine cleavage system T protein (aminomethyltransferase): gcvT (S3090).
3. Dihydrolipoylprotein => Lipoylprotein. Dihydrolipoylprotein + NAD+ <=> Lipoylprotein + NADH + H+ (R03815, EC 1.8.1.4). Catalysed by dihydrolipoyl dehydrogenase: lpdA (S0115).
4. From the substrate of step 2: Glycine + Tetrahydrofolate => Ammonia + 5,10-Methylenetetrahydrofolate. Glycine + Tetrahydrofolate + NAD+ <=> 5,10-Methylenetetrahydrofolate + Ammonia + CO2 + NADH + H+ (R01221, EC 1.4.1.27). Catalysed by glycine cleavage system P protein (glycine dehydrogenase): gcvP; dihydrolipoyl dehydrogenase: lpdA; glycine cleavage system T protein (aminomethyltransferase): gcvT; glycine cleavage system H protein: gcvH (S3089).

Further reactions:
- Glycine <=> L-Serine. 5,10-Methylenetetrahydrofolate + Glycine + H2O <=> Tetrahydrofolate + L-Serine (R00945, EC 2.1.2.1). Catalysed by glycine hydroxymethyltransferase: glyA (S2770).
- L-Serine => Pyruvate. L-Serine <=> Pyruvate + Ammonia (R00220, EC 4.3.1.17, 4.3.1.19). Catalysed by L-serine dehydratase: sdaA (S1529), sdaB (S3006), S3363; threonine dehydratase: tdcB (S3369), ilvA (S3912).
- L-Threonine <=> Glycine. L-Threonine <=> Glycine + Acetaldehyde (R00751, EC 4.1.2.48). Catalysed by threonine aldolase: ybjU (S0866).
- Glycine <=> L-2-Amino-3-oxobutanoic acid. Acetyl-CoA + Glycine <=> CoA + L-2-Amino-3-oxobutanoic acid (R00371, EC 2.3.1.29). Catalysed by glycine C-acetyltransferase: kbl (S4110).
- Glycine <=> L-Allothreonine. L-Allothreonine <=> Glycine + Acetaldehyde (R06171, EC 4.1.2.48). Catalysed by threonine aldolase: ybjU.
- L-Allothreonine => L-2-Amino-3-oxobutanoic acid. L-Allothreonine + NADP+ <=> L-2-Amino-3-oxobutanoic acid + NADPH + H+ (R10851, EC 1.1.1.381). Catalysed by 3-hydroxy acid dehydrogenase / malonic semialdehyde reductase: ydfG (S1681).
- L-Threonine => 2-Oxobutanoate. L-Threonine <=> 2-Oxobutanoate + Ammonia (R00996, EC 4.3.1.19). Catalysed by threonine dehydratase: tdcB, ilvA.
- L-Threonine => L-2-Amino-3-oxobutanoic acid. L-Threonine + NAD+ <=> L-2-Amino-3-oxobutanoic acid + NADH + H+ (R01465, EC 1.1.1.103). Catalysed by threonine 3-dehydrogenase: tdh (S4111).
- L-Serine <=> D-Serine (R00589, EC 5.1.1.10). Catalysed by amino-acid racemase: ygeA (S3048).
- D-Serine <=> Pyruvate. D-Serine <=> Pyruvate + Ammonia (R00221, EC 4.3.1.18). Catalysed by D-serine dehydratase: dsdA (S2570).
- L-Serine => Phosphatidylserine. CDP-diacylglycerol + L-Serine <=> CMP + Phosphatidylserine (R01800, EC 2.7.8.8). Catalysed by CDP-diacylglycerol---serine O-phosphatidyltransferase: pssA (S2820).
- L-Serine => L-Tryptophan. L-Serine + Indoleglycerol phosphate <=> L-Tryptophan + D-Glyceraldehyde 3-phosphate + H2O (R02722, EC 4.2.1.20). Catalysed by tryptophan synthase alpha chain: trpA (S1349); tryptophan synthase beta chain: trpB (S1350).
- D-Glycerate <=> Hydroxypyruvate. D-Glycerate + NAD+ <=> Hydroxypyruvate + NADH + H+ (R01388, EC 1.1.1.81). Catalysed by glyoxylate/hydroxypyruvate/2-ketogluconate reductase: yiaE (S4182).
- D-Glycerate <=> Hydroxypyruvate. D-Glycerate + NADP+ <=> Hydroxypyruvate + NADPH + H+ (R01392, EC 1.1.1.79, 1.1.1.81). Catalysed by glyoxylate/hydroxypyruvate/2-ketogluconate reductase: yiaE.
- D-Glycerate => 2-Phospho-D-glycerate. D-Glycerate + ATP <=> 2-Phospho-D-glycerate + ADP (R08572, EC 2.7.1.165). Catalysed by glycerate 2-kinase: yhaD (S3376).
- 2-Phospho-D-glycerate <=> 3-Phospho-D-glycerate (R01518, EC 5.4.2.11, 5.4.2.12). Catalysed by 2,3-bisphosphoglycerate-dependent phosphoglycerate mutase: gpmA (S0557); 2,3-bisphosphoglycerate-independent phosphoglycerate mutase: yibO (S4117); 2,3-bisphosphoglycerate-dependent phosphoglycerate mutase: gpmB (S4698).

Modules complete in this genome:
- Serine biosynthesis, glycerate-3P => serine (M00020)
- Threonine biosynthesis, aspartate => homoserine => threonine (M00018)
- Glycine cleavage system (M00621)
